ZS_bin_18_pep (JianfengLiu1/Biohydrogen_GEMs_iMeta): Glycolysis / Gluconeogenesis
Organism: an organism or community that the file does not name
17 reactions and 19 genes.
The model file names no subsystems; reactions are grouped by the subsystem or pathway that their identifiers have in BiGG, VMH, KEGG or MetaCyc, so a group may be only a fragment of its pathway.

- Beta D glucose 6 phosphate ⇌ D-Fructose 6-phosphate in the cytosol. Glucose 6 phosphate isomerase (EC 5.3.1.9), no gene assigned.
- D-Fructose 6-phosphate ⇌ Dihydroxyacetone + Glyceraldehyde 3-phosphate in the cytosol. Fructose 6-phosphate aldolase (EC 4.1.2), no gene assigned.
- D-Fructose 1,6-bisphosphate ⇌ Dihydroxyacetone phosphate + Glyceraldehyde 3-phosphate in the cytosol. Fructose-bisphosphate aldolase (EC 4.1.2.13), encoded by ZS_bin_18_GM000289 or ZS_bin_18_GM000527 or ZS_bin_18_GM000538.
- Dihydroxyacetone phosphate ⇌ Glyceraldehyde 3-phosphate in the cytosol. Triose-phosphate isomerase (EC 5.3.1.1), no gene assigned.
- Glyceraldehyde 3-phosphate + Nicotinamide adenine dinucleotide + Phosphate ⇌ 3-Phospho-D-glyceroyl phosphate + H+ + Nicotinamide adenine dinucleotide - reduced in the cytosol. Glyceraldehyde-3-phosphate dehydrogenase (EC 1.2.1.12, 1.2.1.59), encoded by ZS_bin_18_GM000274.
- 3-Phospho-D-glyceroyl phosphate + H+ + Nicotinamide adenine dinucleotide phosphate - reduced → Glyceraldehyde 3-phosphate + Nicotinamide adenine dinucleotide phosphate + Phosphate in the cytosol. Glyceraldehyde-3-phosphate dehydrogenase (NAD(P)+) (phosphorylating) (EC 1.2.1.13, 1.2.1.59), encoded by ZS_bin_18_GM000274.
- ATP + D-Fructose 6-phosphate → ADP + D-Fructose 1,6-bisphosphate + H+ in the cytosol. Phosphofructokinase (EC 2.7.1.11), encoded by ZS_bin_18_GM000415.
- D-Fructose 1,6-bisphosphate + H2O → D-Fructose 6-phosphate + Phosphate in the cytosol. Fructose-bisphosphatase (EC 3.1.3.11), encoded by ZS_bin_18_GM000277.
- Dihydrolipolprotein H2S2X + Nicotinamide adenine dinucleotide → H+ + Lipoylprotein S2X + Nicotinamide adenine dinucleotide - reduced in the cytosol. Glycine-cleavage complex (EC 1.8.1.4), encoded by (ZS_bin_18_GM000182 and ZS_bin_18_GM000183) or (ZS_bin_18_GM000182 and ZS_bin_18_GM000183 and ZS_bin_18_GM000184).
- ATP + D-Glucose 1-phosphate + H+ → ADPglucose + Diphosphate in the cytosol. Glucose-1-phosphate adenylyltransferase (EC 2.7.7.27), encoded by ZS_bin_18_GM000443 or ZS_bin_18_GM000444 or (ZS_bin_18_GM000443 and ZS_bin_18_GM000444).
- Alpha D-glucose ⇌ D-Glucose in the cytosol. GalMr_2, encoded by ZS_bin_18_GM000397.
- ATP + D-Glucose → ADP + D-Glucose 6-phosphate + H+ in the cytosol. Hexokinase (D-glucose:ATP) (EC 2.7.1.1, 2.7.1.2), encoded by ZS_bin_18_GM000088.
- ADP + H+ + Phosphoenolpyruvate → ATP + Pyruvate in the cytosol. Pyruvate kinase (EC 2.7.1.40), encoded by ZS_bin_18_GM000414.
- Coenzyme A + Nicotinamide adenine dinucleotide + Pyruvate → Acetyl-CoA + CO2 + Nicotinamide adenine dinucleotide - reduced in the cytosol. Pyruvate dehydrogenase (EC 1.2.1.51, 1.2.4.1, 1.8.1.4, 2.3.1.12), encoded by ZS_bin_18_GM000032 and ZS_bin_18_GM000097 and ZS_bin_18_GM000098.
- Coenzyme A + 2 Oxidized ferredoxin + Pyruvate → Acetyl-CoA + CO2 + 2 Reduced ferredoxin + H+ in the cytosol. Pyruvate-ferredoxin oxidoreductase (EC 1.2.7.1, 1.2.7.11), encoded by ZS_bin_18_GM000455.
- Glycogen C6H10O5 → Branching glycogen in the cytosol. 1,4-alpha-glucan branching enzyme (glycogen -> bglycogen) (EC 2.4.1.18), encoded by ZS_bin_18_GM000275.
- Branching glycogen → Glycogen C6H10O5 in the cytosol. Glycogen debranching enzyme (bglycogen -> glycogen) (EC 2.4.1.18), no gene assigned.